Model Exported from COBRA Toolbox (hongzhonglu/yeast_GEM_multi_omics_analysis): Phenylalanine, tyrosine and tryptophan biosynthesis
Organism: Saccharomyces cerevisiae S288C
21 reactions and 14 genes.

- D-erythrose 4-phosphate + H2O + phosphoenolpyruvate -> 7-phospho-2-dehydro-3-deoxy-D-arabino-heptonic acid + phosphate in the cytoplasm. 2-deoxy-D-arabino-heptulosonate 7-phosphate synthetase, encoded by ARO3 [YDR035W] or ARO4 [YBR249C].
- D-erythrose 4-phosphate + H2O + phosphoenolpyruvate -> 7-phospho-2-dehydro-3-deoxy-D-arabino-heptonic acid + phosphate in the cytoplasm. 3-deoxy-D-arabino-heptulosonate 7-phosphate synthetase, encoded by ARO4 [YBR249C] or ARO3 [YDR035W].
- 7-phospho-2-dehydro-3-deoxy-D-arabino-heptonic acid -> 3-dehydroquinate + phosphate in the cytoplasm. 3-dehydroquinate synthase, encoded by ARO1 [YDR127W].
- 3-dehydroquinate -> 3-dehydroshikimate + H2O in the cytoplasm. 3-dehydroquinate dehydratase, encoded by ARO1 [YDR127W].
- 3-dehydroshikimate + H+ + NADPH -> NADP(+) + shikimate in the cytoplasm. shikimate dehydrogenase, encoded by ARO1 [YDR127W].
- NADP(+) + prephenate -> 3-(4-hydroxyphenyl)pyruvate + CO2 + NADPH in the cytoplasm. prephenate dehydrogenase (NADP), encoded by TYR1 [YBR166C].
- 3-(4-hydroxyphenyl)pyruvate + L-alanine <-> L-tyrosine + pyruvate in the cytoplasm. tyrosine transaminase, encoded by ARO9 [YHR137W].
- L-phenylalanine + pyruvate <-> keto-phenylpyruvate + L-alanine in the cytoplasm. phenylalanine transaminase, encoded by ARO9 [YHR137W]. MetaNetX ID curated (PR #220) | KEGG ID curated (PR #220)
- 2-oxoglutarate + L-phenylalanine <-> keto-phenylpyruvate + L-glutamate in the cytoplasm. phenylalanine transaminase, encoded by ARO8 [YGL202W]. MetaNetX ID curated (PR #220)
- keto-phenylpyruvate + L-tryptophan -> indole-3-pyruvate + L-phenylalanine in the cytoplasm. tryptophan transaminase, encoded by ARO9 [YHR137W].
- ATP + shikimate -> 3-phosphoshikimic acid + ADP + H+ in the cytoplasm. shikimate kinase, encoded by ARO1 [YDR127W].
- 3-phosphoshikimic acid + phosphoenolpyruvate -> 5-O-(1-carboxyvinyl)-3-phosphoshikimic acid + phosphate in the cytoplasm. 3-phosphoshikimate 1-carboxyvinyltransferase, encoded by ARO1 [YDR127W].
- 5-O-(1-carboxyvinyl)-3-phosphoshikimic acid -> chorismate + phosphate in the cytoplasm. chorismate synthase, encoded by ARO2 [YGL148W].
- chorismate + L-glutamine -> anthranilate + H+ + L-glutamate + pyruvate in the cytoplasm. anthranilate synthase, encoded by TRP2 [YER090W] and TRP3 [YKL211C].
- anthranilate + PRPP -> diphosphate + N-(5-phospho-beta-D-ribosyl)anthranilate in the cytoplasm. anthranilate phosphoribosyltransferase, encoded by TRP4 [YDR354W].
- N-(5-phospho-beta-D-ribosyl)anthranilate -> 1-(2-carboxyphenylamino)-1-deoxy-D-ribulose 5-phosphate in the cytoplasm. phosphoribosylanthranilate isomerase, encoded by TRP1 [YDR007W].
- 1-(2-carboxyphenylamino)-1-deoxy-D-ribulose 5-phosphate + H+ -> 1-C-(indol-3-yl)glycerol 3-phosphate + CO2 + H2O in the cytoplasm. indole-3-glycerol-phosphate synthase, encoded by TRP3 [YKL211C].
- 1-C-(indol-3-yl)glycerol 3-phosphate + L-serine -> glyceraldehyde 3-phosphate + H2O + L-tryptophan in the cytoplasm. tryptophan synthase (indoleglycerol phosphate), encoded by TRP5 [YGL026C].
- 2-oxoglutarate + L-tryptophan -> indole-3-pyruvate + L-glutamate in the cytoplasm. tryptophan transaminase, encoded by ARO8 [YGL202W].
- chorismate -> prephenate in the cytoplasm. chorismate mutase, encoded by ARO7 [YPR060C].
- H+ + prephenate -> CO2 + H2O + keto-phenylpyruvate in the cytoplasm. prephenate dehydratase, encoded by PHA2 [YNL316C]. MetaNetX ID curated (PR #220)